KBase model GCF_001547975.1: Benzoate degradation
Organism: Mycoplasmopsis arginini
3 reactions.
The model file names no subsystems; reactions are grouped by the subsystem or pathway that their identifiers have in BiGG, VMH, KEGG or MetaCyc, so a group may be only a fragment of its pathway.

reaction | equation | compartment | EC | gene rule | PMID
4-hydroxybenzoate,NADPH:oxygen oxidoreductase (3-hydroxylating) | H2O + NADP + Protocatechuate -> NADPH + O2 + H+ + 4-Hydroxybenzoate | cytosol | 1.14.13.2, 1.14.13.33 | - | -
2-hydroxymuconate-semialdehyde formylhydrolase | Formate + H+ + Oxopent-4-enoate -> H2O + 2-Hydroxymuconic semialdehyde | cytosol | 3.7.1.9 | - | -
Catechol:oxygen 2,3-oxidoreductase(decyclizing) | H+ + 2-Hydroxymuconic semialdehyde -> O2 + Catechol | cytosol | 1.13.11.2 | - | -